A KEGG organism pathway
Organism: Empedobacter brevis (Prokaryotes > Bacteria > Bacteroidota > Empedobacter)
Derived from the reference map by orthology, which does not show that the pathway is active here.

Reaction sequence 1
(1) L-Glutamate => L-Glutamyl-tRNA(Glu). tRNA(Glu) + L-Glutamate + ATP <=> L-Glutamyl-tRNA(Glu) + Diphosphate + AMP (R05578, EC 6.1.1.17). Catalysed by glutamyl-tRNA synthetase: F0358_04860.
(2) L-Glutamyl-tRNA(Glu) => (S)-4-Amino-5-oxopentanoate. L-Glutamyl-tRNA(Glu) + NADPH + H+ <=> (S)-4-Amino-5-oxopentanoate + tRNA(Glu) + NADP+ (R04109, EC 1.2.1.70). Catalysed by glutamyl-tRNA reductase: hemA (F0358_08735).
(3) (S)-4-Amino-5-oxopentanoate => 5-Aminolevulinate. 5-Aminolevulinate <=> (S)-4-Amino-5-oxopentanoate (R02272, EC 5.4.3.8). Catalysed by glutamate-1-semialdehyde 2,1-aminomutase: hemL (F0358_13680).
(4) 5-Aminolevulinate => Porphobilinogen. 2 5-Aminolevulinate <=> Porphobilinogen + 2 H2O (R00036, EC 4.2.1.24). Catalysed by porphobilinogen synthase: hemB (F0358_12925).
(5) Porphobilinogen => Hydroxymethylbilane. 4 Porphobilinogen + H2O <=> Hydroxymethylbilane + 4 Ammonia (R00084, EC 2.5.1.61). Catalysed by hydroxymethylbilane synthase: hemC (F0358_08740).
(6) Hydroxymethylbilane => Uroporphyrinogen III. Hydroxymethylbilane <=> Uroporphyrinogen III + H2O (R03165, EC 4.2.1.75). Catalysed by uroporphyrinogen-III synthase: F0358_05670, F0358_08745.
(7) Uroporphyrinogen III => Coproporphyrinogen III. Uroporphyrinogen III <=> Coproporphyrinogen III + 4 CO2 (R03197, EC 4.1.1.37). Catalysed by uroporphyrinogen decarboxylase: hemE (F0358_08750).
(8) Coproporphyrinogen III => Protoporphyrinogen IX. Coproporphyrinogen III + 2 S-Adenosyl-L-methionine <=> Protoporphyrinogen IX + 2 CO2 + 2 L-Methionine + 2 5'-Deoxyadenosine (R06895, EC 1.3.98.3). Catalysed by oxygen-independent coproporphyrinogen III oxidase: hemN (F0358_07880).
(9) Protoporphyrinogen IX => Protoporphyrin. Protoporphyrinogen IX + 3 Acceptor <=> Protoporphyrin + 3 Reduced acceptor (R12605, EC 1.3.99.-). Catalysed by protoporphyrinogen IX oxidase: F0358_01730.
(10) Protoporphyrin => Heme. Protoporphyrin + Fe2+ <=> Heme + 2 H+ (R00310, EC 4.98.1.1). Catalysed by protoporphyrin/coproporphyrin ferrochelatase: F0358_08685, F0358_15300.

Reaction sequence 2
(1) UMP <=> UDP. ATP + UMP <=> ADP + UDP (R00158, EC 2.7.4.22). Catalysed by uridylate kinase: F0358_15995.
(2) UDP <=> UTP. ATP + UDP <=> ADP + UTP (R00156, EC 2.7.4.6). Catalysed by nucleoside-diphosphate kinase: F0358_03060.
(3) UTP => CTP. ATP + UTP + Ammonia <=> ADP + Orthophosphate + CTP (R00571, EC 6.3.4.2). Catalysed by CTP synthase: F0358_02095. Alternatively: ATP + UTP + L-Glutamine + H2O <=> ADP + Orthophosphate + CTP + L-Glutamate (R00573, EC 6.3.4.2). Catalysed by CTP synthase: F0358_02095.
(4) CTP <=> CDP. ATP + CDP <=> ADP + CTP (R00570, EC 2.7.4.6). Catalysed by nucleoside-diphosphate kinase: F0358_03060.

Reaction sequence 3
(1) L-Aspartate => Iminoaspartate. L-Aspartate + Oxygen <=> Iminoaspartate + Hydrogen peroxide (R00481, EC 1.4.3.16). Catalysed by L-aspartate oxidase: nadB (F0358_03225).
(2) Iminoaspartate => Quinolinate. Quinolinate + 2 H2O + Orthophosphate <=> Iminoaspartate + Glycerone phosphate (R04292, EC 2.5.1.72). Catalysed by quinolinate synthase: nadA (F0358_03230).
(3) Quinolinate => Nicotinate D-ribonucleotide. Nicotinate D-ribonucleotide + Diphosphate + CO2 <=> Quinolinate + 5-Phospho-alpha-D-ribose 1-diphosphate (R03348, EC 2.4.2.19). Catalysed by nicotinate-nucleotide pyrophosphorylase (carboxylating): nadC (F0358_03215).
(4) Nicotinate D-ribonucleotide => Deamino-NAD+. ATP + Nicotinate D-ribonucleotide <=> Diphosphate + Deamino-NAD+ (R03005, EC 2.7.7.18). Catalysed by nicotinate-nucleotide adenylyltransferase: F0358_02955.
(5) Deamino-NAD+ => NAD+. ATP + Deamino-NAD+ + Ammonia <=> AMP + Diphosphate + NAD+ (R00189, EC 6.3.1.5). Catalysed by NAD+ synthase: nadE (F0358_06515).

Reaction sequence 4
(1) L-Valine <=> 3-Methyl-2-oxobutanoic acid. L-Valine + 2-Oxoglutarate <=> 3-Methyl-2-oxobutanoic acid + L-Glutamate (R01214, EC 2.6.1.42). Catalysed by branched-chain amino acid aminotransferase: F0358_01600, F0358_14555.
(2) 3-Methyl-2-oxobutanoic acid => 2-Dehydropantoate. 5,10-Methylenetetrahydrofolate + 3-Methyl-2-oxobutanoic acid + H2O <=> Tetrahydrofolate + 2-Dehydropantoate (R01226, EC 2.1.2.11). Catalysed by 3-methyl-2-oxobutanoate hydroxymethyltransferase: panB (F0358_02400).
(3) 2-Dehydropantoate => (R)-Pantoate. (R)-Pantoate + NADP+ <=> 2-Dehydropantoate + NADPH + H+ (R02472, EC 1.1.1.169). Catalysed by 2-dehydropantoate 2-reductase: F0358_05885.
(4) New starting compound: L-Aspartate => beta-Alanine. L-Aspartate <=> beta-Alanine + CO2 (R00489, EC 4.1.1.11). Catalysed by aspartate 1-decarboxylase: F0358_04320.
(5) (R)-Pantoate + beta-Alanine => Pantothenate. ATP + (R)-Pantoate + beta-Alanine <=> AMP + Diphosphate + Pantothenate (R02473, EC 6.3.2.1). Catalysed by pantoate--beta-alanine ligase: F0358_04315.

Reaction sequence 5
(1) Pantothenate => D-4'-Phosphopantothenate. ATP + Pantothenate <=> ADP + D-4'-Phosphopantothenate (R03018, EC 2.7.1.33). Catalysed by type III pantothenate kinase: F0358_05305.
(2) D-4'-Phosphopantothenate => (R)-4'-Phosphopantothenoyl-L-cysteine. CTP + D-4'-Phosphopantothenate + L-Cysteine <=> CMP + Diphosphate + (R)-4'-Phosphopantothenoyl-L-cysteine (R04231, EC 6.3.2.5). Catalysed by phosphopantothenoylcysteine decarboxylase / phosphopantothenate---cysteine ligase: coaBC (F0358_12640).
(3) (R)-4'-Phosphopantothenoyl-L-cysteine => Pantetheine 4'-phosphate. (R)-4'-Phosphopantothenoyl-L-cysteine <=> Pantetheine 4'-phosphate + CO2 (R03269, EC 4.1.1.36). Catalysed by phosphopantothenoylcysteine decarboxylase / phosphopantothenate---cysteine ligase: coaBC.
(4) Pantetheine 4'-phosphate => Dephospho-CoA. ATP + Pantetheine 4'-phosphate <=> Diphosphate + Dephospho-CoA (R03035, EC 2.7.7.3). Catalysed by pantetheine-phosphate adenylyltransferase: coaD (F0358_08235).
(5) Dephospho-CoA => CoA. ATP + Dephospho-CoA <=> ADP + CoA (R00130, EC 2.7.1.24). Catalysed by dephospho-CoA kinase: F0358_02300.

Reaction sequence 6
(1) Pimeloyl-[acyl-carrier protein] => 8-Amino-7-oxononanoate. Pimeloyl-[acyl-carrier protein] + L-Alanine <=> 8-Amino-7-oxononanoate + Acyl-carrier protein + CO2 (R10124, EC 2.3.1.47). Catalysed by 8-amino-7-oxononanoate synthase: F0358_00390.
(2) New starting compound: Pimeloyl-CoA => 8-Amino-7-oxononanoate. Pimeloyl-CoA + L-Alanine <=> 8-Amino-7-oxononanoate + CoA + CO2 (R03210, EC 2.3.1.47). Catalysed by 8-amino-7-oxononanoate synthase: F0358_00390.
(3) 8-Amino-7-oxononanoate => 7,8-Diaminononanoate. S-Adenosyl-L-methionine + 8-Amino-7-oxononanoate <=> S-Adenosyl-4-methylthio-2-oxobutanoate + 7,8-Diaminononanoate (R03231, EC 2.6.1.62). Catalysed by adenosylmethionine---8-amino-7-oxononanoate aminotransferase: bioA (F0358_00375).
(4) 7,8-Diaminononanoate => Dethiobiotin. ATP + 7,8-Diaminononanoate + CO2 <=> ADP + Orthophosphate + Dethiobiotin (R03182, EC 6.3.3.3). Catalysed by dethiobiotin synthetase: bioD (F0358_00385).
(5) Dethiobiotin => Biotin. Dethiobiotin + Sulfur donor + 2 S-Adenosyl-L-methionine + 2 e- + 2 H+ <=> Biotin + 2 L-Methionine + 2 5'-Deoxyadenosine (R01078, EC 2.8.1.6). Catalysed by biotin synthase: bioB (F0358_00380).

Reaction sequence 7
(1) IMP => N6-(1,2-Dicarboxyethyl)-AMP. GTP + IMP + L-Aspartate <=> GDP + Orthophosphate + N6-(1,2-Dicarboxyethyl)-AMP (R01135, EC 6.3.4.4). Catalysed by adenylosuccinate synthase: F0358_16425.
(2) N6-(1,2-Dicarboxyethyl)-AMP => AMP. N6-(1,2-Dicarboxyethyl)-AMP <=> Fumarate + AMP (R01083, EC 4.3.2.2). Catalysed by adenylosuccinate lyase: F0358_16435.
(3) AMP => ADP. ATP + AMP <=> 2 ADP (R00127, EC 2.7.4.3). Catalysed by adenylate kinase: F0358_07890.
(4) ADP => ATP. ATP + NDP <=> ADP + Nucleoside triphosphate (R00331, EC 2.7.4.6). Catalysed by nucleoside-diphosphate kinase: F0358_03060.

Reaction sequence 8
(1) Octanoyl-[acp] => [Lipoyl-carrier protein E2]-N6-octanoyl-L-lysine. Octanoyl-[acp] + Lipoyl-carrier protein E2 <=> [Lipoyl-carrier protein E2]-N6-octanoyl-L-lysine + Acyl-carrier protein (R12427, EC 2.3.1.181). Catalysed by lipoyl(octanoyl) transferase: lipB (F0358_14725).
(2) [Lipoyl-carrier protein E2]-N6-octanoyl-L-lysine => Enzyme N6-(dihydrolipoyl)lysine. [Lipoyl-carrier protein E2]-N6-octanoyl-L-lysine + [Fe-S] cluster scaffold protein carrying a [4Fe-4S]2+ cluster + 2 S-Adenosyl-L-methionine + 2 Reduced [2Fe-2S] ferredoxin + 8 H+ <=> Enzyme N6-(dihydrolipoyl)lysine + [Fe-S] cluster scaffold protein + 2 Hydrogen sulfide + 4 Fe2+ + 2 L-Methionine + 2 5'-Deoxyadenosine + 2 Oxidized [2Fe-2S] ferredoxin (R12423, EC 2.8.1.8). Catalysed by lipoyl synthase: lipA (F0358_08150).
(3) From the substrate of step 1: Octanoyl-[acp] => [Glycine cleavage system H]-N6-octanoyl-L-lysine. Octanoyl-[acp] + Glycine cleavage system H <=> [Glycine cleavage system H]-N6-octanoyl-L-lysine + Acyl-carrier protein (R12428, EC 2.3.1.181). Catalysed by lipoyl(octanoyl) transferase: lipB.
(4) [Glycine cleavage system H]-N6-octanoyl-L-lysine => Dihydrolipoylprotein. [Glycine cleavage system H]-N6-octanoyl-L-lysine + [Fe-S] cluster scaffold protein carrying a [4Fe-4S]2+ cluster + 2 S-Adenosyl-L-methionine + 2 Reduced [2Fe-2S] ferredoxin + 8 H+ <=> Dihydrolipoylprotein + [Fe-S] cluster scaffold protein + 2 Hydrogen sulfide + 4 Fe2+ + 2 L-Methionine + 2 5'-Deoxyadenosine + 2 Oxidized [2Fe-2S] ferredoxin (R12424, EC 2.8.1.8). Catalysed by lipoyl synthase: lipA.

Reaction sequence 9 (genes listed for only part of it)
(1) GTP => 2,5-Diamino-6-(5-phospho-D-ribosylamino)pyrimidin-4(3H)-one. GTP + 4 H2O <=> Formate + 2,5-Diamino-6-(5-phospho-D-ribosylamino)pyrimidin-4(3H)-one + 2 Orthophosphate (R00425, EC 3.5.4.25). Catalysed by 3,4-dihydroxy 2-butanone 4-phosphate synthase / GTP cyclohydrolase II: ribB (F0358_07275).
(2) 2,5-Diamino-6-(5-phospho-D-ribosylamino)pyrimidin-4(3H)-one => 5-Amino-6-(5'-phosphoribosylamino)uracil. 2,5-Diamino-6-(5-phospho-D-ribosylamino)pyrimidin-4(3H)-one + H2O <=> 5-Amino-6-(5'-phosphoribosylamino)uracil + Ammonia (R03459, EC 3.5.4.26). Catalysed by diaminohydroxyphosphoribosylaminopyrimidine deaminase / 5-amino-6-(5-phosphoribosylamino)uracil reductase: ribD (F0358_11070).
(3) 5-Amino-6-(5'-phosphoribosylamino)uracil => 5-Amino-6-(5'-phospho-D-ribitylamino)uracil. 5-Amino-6-(5'-phospho-D-ribitylamino)uracil + NADP+ <=> 5-Amino-6-(5'-phosphoribosylamino)uracil + NADPH + H+ (R03458, EC 1.1.1.193). Catalysed by diaminohydroxyphosphoribosylaminopyrimidine deaminase / 5-amino-6-(5-phosphoribosylamino)uracil reductase: ribD.
(4) 5-Amino-6-(5'-phospho-D-ribitylamino)uracil => 5-Amino-6-(1-D-ribitylamino)uracil. Reaction R07280. No gene is listed for this step.
(5) New starting compound: D-Ribulose 5-phosphate => L-3,4-Dihydroxybutan-2-one 4-phosphate. D-Ribulose 5-phosphate <=> L-3,4-Dihydroxybutan-2-one 4-phosphate + Formate (R07281, EC 4.1.99.12). Catalysed by 3,4-dihydroxy 2-butanone 4-phosphate synthase: ribB (F0358_09900); 3,4-dihydroxy 2-butanone 4-phosphate synthase / GTP cyclohydrolase II: ribB.
(6) 5-Amino-6-(1-D-ribitylamino)uracil + L-3,4-Dihydroxybutan-2-one 4-phosphate => 6,7-Dimethyl-8-(D-ribityl)lumazine. 5-Amino-6-(1-D-ribitylamino)uracil + L-3,4-Dihydroxybutan-2-one 4-phosphate <=> 6,7-Dimethyl-8-(D-ribityl)lumazine + 2 H2O + Orthophosphate (R04457, EC 2.5.1.78). Catalysed by 6,7-dimethyl-8-ribityllumazine synthase: F0358_03040.
(7) 6,7-Dimethyl-8-(D-ribityl)lumazine => Riboflavin. 2 6,7-Dimethyl-8-(D-ribityl)lumazine <=> Riboflavin + 5-Amino-6-(1-D-ribitylamino)uracil (R00066, EC 2.5.1.9). Catalysed by riboflavin synthase: F0358_04295.
(8) Riboflavin => FMN. ATP + Riboflavin <=> ADP + FMN (R00549, EC 2.7.1.26). Catalysed by riboflavin kinase / FMN adenylyltransferase: F0358_04685.
(9) FMN => FAD. ATP + FMN <=> Diphosphate + FAD (R00161, EC 2.7.7.2). Catalysed by riboflavin kinase / FMN adenylyltransferase: F0358_04685.

Reaction sequence 10 (genes listed for only part of it)
(1) Chorismate <=> Isochorismate. Reaction R01717. No gene is listed for this step.
(2) Isochorismate => 2-Succinyl-5-enolpyruvyl-6-hydroxy-3-cyclohexene-1-carboxylate. Isochorismate + 2-Oxoglutarate <=> 2-Succinyl-5-enolpyruvyl-6-hydroxy-3-cyclohexene-1-carboxylate + CO2 (R08165, EC 2.2.1.9). Catalysed by 2-succinyl-5-enolpyruvyl-6-hydroxy-3-cyclohexene-1-carboxylate synthase: menD (F0358_11555).
(3) 2-Succinyl-5-enolpyruvyl-6-hydroxy-3-cyclohexene-1-carboxylate => (1R,6R)-6-Hydroxy-2-succinylcyclohexa-2,4-diene-1-carboxylate. Reaction R08166. No gene is listed for this step.
(4) (1R,6R)-6-Hydroxy-2-succinylcyclohexa-2,4-diene-1-carboxylate => 2-Succinylbenzoate. 2-Succinylbenzoate + H2O <=> (1R,6R)-6-Hydroxy-2-succinylcyclohexa-2,4-diene-1-carboxylate (R04031, EC 4.2.1.113). Catalysed by o-succinylbenzoate synthase: F0358_00495.
(5) 2-Succinylbenzoate => 2-Succinylbenzoyl-CoA. ATP + 2-Succinylbenzoate + CoA <=> AMP + Diphosphate + 2-Succinylbenzoyl-CoA (R04030, EC 6.2.1.26). Catalysed by o-succinylbenzoate---CoA ligase: F0358_00485.
(6) 2-Succinylbenzoyl-CoA => 1,4-Dihydroxy-2-naphthoyl-CoA. 2-Succinylbenzoyl-CoA <=> 1,4-Dihydroxy-2-naphthoyl-CoA + H2O (R07263, EC 4.1.3.36). Catalysed by naphthoate synthase: F0358_09870.
(7) 1,4-Dihydroxy-2-naphthoyl-CoA => 1,4-Dihydroxy-2-naphthoate. 1,4-Dihydroxy-2-naphthoyl-CoA + H2O <=> 1,4-Dihydroxy-2-naphthoate + CoA (R07262, EC 3.1.2.28). Catalysed by 1,4-dihydroxy-2-naphthoyl-CoA hydrolase: F0358_09860.
(8) 1,4-Dihydroxy-2-naphthoate + all-trans-Polyprenyl diphosphate => Demethylmenaquinol. all-trans-Polyprenyl diphosphate + 1,4-Dihydroxy-2-naphthoate <=> Demethylmenaquinol + Diphosphate + CO2 (R10757, EC 2.5.1.74). Catalysed by 1,4-dihydroxy-2-naphthoate polyprenyltransferase: menA (F0358_09930).
(9) Demethylmenaquinol => Menaquinol. Demethylmenaquinol + S-Adenosyl-L-methionine <=> Menaquinol + S-Adenosyl-L-homocysteine (R09736, EC 2.1.1.163). Catalysed by demethylmenaquinone methyltransferase / 2-methoxy-6-polyprenyl-1,4-benzoquinol methylase: ubiE (F0358_08805).

Reaction sequence 11 (genes listed for only part of it)
(1) GTP => 2,5-Diamino-6-(5-phospho-D-ribosylamino)pyrimidin-4(3H)-one. Reaction R00425 (ribB), as in step 1 of reaction sequence 9.
(2) 2,5-Diamino-6-(5-phospho-D-ribosylamino)pyrimidin-4(3H)-one => Dihydroneopterin phosphate. Reaction R11072. No gene is listed for this step.
(3) Dihydroneopterin phosphate => 7,8-Dihydroneopterin. Reaction R04621. No gene is listed for this step.
(4) 7,8-Dihydroneopterin => 6-(Hydroxymethyl)-7,8-dihydropterin. 7,8-Dihydroneopterin <=> Glycolaldehyde + 6-(Hydroxymethyl)-7,8-dihydropterin (R03504, EC 4.1.2.25). Catalysed by 7,8-dihydroneopterin aldolase/epimerase/oxygenase: folB (F0358_05645).
(5) 6-(Hydroxymethyl)-7,8-dihydropterin => 6-Hydroxymethyl-7,8-dihydropterin diphosphate. ATP + 6-(Hydroxymethyl)-7,8-dihydropterin <=> AMP + 6-Hydroxymethyl-7,8-dihydropterin diphosphate (R03503, EC 2.7.6.3). Catalysed by 2-amino-4-hydroxy-6-hydroxymethyldihydropteridine diphosphokinase: folK (F0358_08425).
(6) From the product of step 4: 6-(Hydroxymethyl)-7,8-dihydropterin => Dihydropteroate. 6-(Hydroxymethyl)-7,8-dihydropterin + 4-Aminobenzoate <=> Dihydropteroate + H2O (R03066, EC 2.5.1.15). Catalysed by dihydropteroate synthase: folP (F0358_01585).
(7) From the product of step 5: 6-Hydroxymethyl-7,8-dihydropterin diphosphate => Dihydropteroate. 6-Hydroxymethyl-7,8-dihydropterin diphosphate + 4-Aminobenzoate <=> Diphosphate + Dihydropteroate (R03067, EC 2.5.1.15). Catalysed by dihydropteroate synthase: folP.
(8) Dihydropteroate => Dihydrofolate. ATP + Dihydropteroate + L-Glutamate <=> ADP + Orthophosphate + Dihydrofolate (R02237, EC 6.3.2.12, 6.3.2.17). Catalysed by dihydrofolate synthase / folylpolyglutamate synthase: F0358_06755.
(9) Dihydrofolate <=> Tetrahydrofolate. Tetrahydrofolate + NAD+ <=> Dihydrofolate + NADH + H+ (R00936, EC 1.5.1.3). Catalysed by dihydrofolate reductase: F0358_07110. Alternatively: Tetrahydrofolate + NADP+ <=> Dihydrofolate + NADPH + H+ (R00939, EC 1.5.1.3). Catalysed by dihydrofolate reductase: F0358_07110.

Reaction sequence 12 (genes listed for only part of it)
(1) Malonyl-[acyl-carrier protein] => Malonyl-[acp] methyl ester. Reaction R09543. No gene is listed for this step.
(2) Malonyl-[acp] methyl ester => 3-Ketoglutaryl-[acp] methyl ester. Malonyl-[acp] methyl ester + Malonyl-[acyl-carrier protein] <=> 3-Ketoglutaryl-[acp] methyl ester + CO2 + Acyl-carrier protein (R10115, EC 2.3.1.179, 2.3.1.41). Catalysed by 3-oxoacyl-[acyl-carrier-protein] synthase I: F0358_16670, F0358_16730; 3-oxoacyl-[acyl-carrier-protein] synthase II: fabF (F0358_04270), F0358_16655.
(3) 3-Ketoglutaryl-[acp] methyl ester => 3-Hydroxyglutaryl-[acp] methyl ester. 3-Ketoglutaryl-[acp] methyl ester + NADPH + H+ <=> 3-Hydroxyglutaryl-[acp] methyl ester + NADP+ (R10116, EC 1.1.1.100). Catalysed by 3-oxoacyl-[acyl-carrier protein] reductase: fabG (F0358_11560), F0358_11635, fabG (F0358_16735).
(4) 3-Hydroxyglutaryl-[acp] methyl ester => Enoylglutaryl-[acp] methyl ester. 3-Hydroxyglutaryl-[acp] methyl ester <=> Enoylglutaryl-[acp] methyl ester + H2O (R10117, EC 4.2.1.59). Catalysed by 3-hydroxyacyl-[acyl-carrier-protein] dehydratase: F0358_16630.
(5) Enoylglutaryl-[acp] methyl ester => Glutaryl-[acp] methyl ester. Reaction R10118. No gene is listed for this step.
(6) Glutaryl-[acp] methyl ester => 3-Ketopimeloyl-[acp] methyl ester. Glutaryl-[acp] methyl ester + Malonyl-[acyl-carrier protein] <=> 3-Ketopimeloyl-[acp] methyl ester + CO2 + Acyl-carrier protein (R10119, EC 2.3.1.179, 2.3.1.41). Catalysed by 3-oxoacyl-[acyl-carrier-protein] synthase I: F0358_16670, F0358_16730; 3-oxoacyl-[acyl-carrier-protein] synthase II: fabF, F0358_16655.
(7) 3-Ketopimeloyl-[acp] methyl ester => 3-Hydroxypimeloyl-[acp] methyl ester. 3-Ketopimeloyl-[acp] methyl ester + NADPH + H+ <=> 3-Hydroxypimeloyl-[acp] methyl ester + NADP+ (R10120, EC 1.1.1.100). Catalysed by 3-oxoacyl-[acyl-carrier protein] reductase: fabG, F0358_11635.
(8) 3-Hydroxypimeloyl-[acp] methyl ester => Enoylpimeloyl-[acp] methyl ester. 3-Hydroxypimeloyl-[acp] methyl ester <=> Enoylpimeloyl-[acp] methyl ester + H2O (R10121, EC 4.2.1.59). Catalysed by 3-hydroxyacyl-[acyl-carrier-protein] dehydratase: F0358_16630.
(9) Enoylpimeloyl-[acp] methyl ester => Pimeloyl-[acyl-carrier protein] methyl ester. Reaction R10122. No gene is listed for this step.
(10) Pimeloyl-[acyl-carrier protein] methyl ester => Pimeloyl-[acyl-carrier protein]. Reaction R09725. No gene is listed for this step.

Reaction sequence 13 (genes listed for only part of it)
(1) Tetrahydrofolate => 5,10-Methylenetetrahydrofolate. 5,10-Methylenetetrahydrofolate + Glycine + H2O <=> Tetrahydrofolate + L-Serine (R00945, EC 2.1.2.1). Catalysed by glycine hydroxymethyltransferase: F0358_06730.
(2) 5,10-Methylenetetrahydrofolate <=> 5,10-Methenyltetrahydrofolate. 5,10-Methylenetetrahydrofolate + NADP+ <=> 5,10-Methenyltetrahydrofolate + NADPH (R01220, EC 1.5.1.5). Catalysed by methylenetetrahydrofolate dehydrogenase (NADP+) / methenyltetrahydrofolate cyclohydrolase: F0358_03985.
(3) 5,10-Methenyltetrahydrofolate <=> 10-Formyltetrahydrofolate. 5,10-Methenyltetrahydrofolate + H2O <=> 10-Formyltetrahydrofolate + H+ (R01655, EC 3.5.4.9). Catalysed by methylenetetrahydrofolate dehydrogenase (NADP+) / methenyltetrahydrofolate cyclohydrolase: F0358_03985.
(4) 10-Formyltetrahydrofolate => Tetrahydrofolate. Reaction R00943. No gene is listed for this step.

Reaction sequence 14 (genes listed for only part of it)
(1) Glycine + NAD+ => ADP-5-ethyl-4-methylthiazole-2-carboxylate. Reaction R12026. No gene is listed for this step.
(2) ADP-5-ethyl-4-methylthiazole-2-carboxylate => 2-(2-Carboxy-4-methylthiazol-5-yl)ethyl phosphate. Reaction R10711. No gene is listed for this step.
(3) New starting compound: Aminoimidazole ribotide => 4-Amino-2-methyl-5-(phosphooxymethyl)pyrimidine. Reaction R03472. No gene is listed for this step.
(4) 4-Amino-2-methyl-5-(phosphooxymethyl)pyrimidine => 4-Amino-5-hydroxymethyl-2-methylpyrimidine diphosphate. ATP + 4-Amino-2-methyl-5-(phosphooxymethyl)pyrimidine <=> ADP + 4-Amino-5-hydroxymethyl-2-methylpyrimidine diphosphate (R04509, EC 2.7.4.7). Catalysed by hydroxymethylpyrimidine/phosphomethylpyrimidine kinase: thiD (F0358_01940).
(5) 4-Amino-5-hydroxymethyl-2-methylpyrimidine diphosphate + 2-(2-Carboxy-4-methylthiazol-5-yl)ethyl phosphate => Thiamin monophosphate. 4-Amino-5-hydroxymethyl-2-methylpyrimidine diphosphate + 2-(2-Carboxy-4-methylthiazol-5-yl)ethyl phosphate <=> Thiamin monophosphate + Diphosphate + CO2 (R10712, EC 2.5.1.3). Catalysed by thiamine-phosphate pyrophosphorylase: thiE (F0358_01935).
(6) Thiamin monophosphate => Thiamin diphosphate. ATP + Thiamin monophosphate <=> ADP + Thiamin diphosphate (R00617, EC 2.7.4.16). Catalysed by thiamine-monophosphate kinase: thiL (F0358_03645).

Further reactions
- 2-Methoxy-6-all-trans-polyprenyl-1,4-benzoquinol => 5-Methoxy-2-methyl-3-(all-trans-polyprenyl)benzene-1,4-diol. S-Adenosyl-L-methionine + 2-Methoxy-6-all-trans-polyprenyl-1,4-benzoquinol <=> S-Adenosyl-L-homocysteine + 5-Methoxy-2-methyl-3-(all-trans-polyprenyl)benzene-1,4-diol (R09737, EC 2.1.1.201). Catalysed by demethylmenaquinone methyltransferase / 2-methoxy-6-polyprenyl-1,4-benzoquinol methylase: ubiE.
- Cob(II)yrinate a,c diamide => Adenosyl cobyrinate a,c diamide. 2 ATP + 2 Cob(II)yrinate a,c diamide + [Reduced NADPH---hemoprotein reductase] <=> 2 Triphosphate + 2 Adenosyl cobyrinate a,c diamide + [Oxidized NADPH---hemoprotein reductase] (R12184, EC 2.5.1.17). Catalysed by cob(I)alamin adenosyltransferase: F0358_14775.
- Dimethylbenzimidazole => N1-(5-Phospho-alpha-D-ribosyl)-5,6-dimethylbenzimidazole. Nicotinate D-ribonucleotide + Dimethylbenzimidazole <=> Nicotinate + N1-(5-Phospho-alpha-D-ribosyl)-5,6-dimethylbenzimidazole + H+ (R04148, EC 2.4.2.21). Catalysed by nicotinate-nucleotide--dimethylbenzimidazole phosphoribosyltransferase: cobT (F0358_07770).
- N1-(5-Phospho-alpha-D-ribosyl)-5,6-dimethylbenzimidazole => alpha-Ribazole. N1-(5-Phospho-alpha-D-ribosyl)-5,6-dimethylbenzimidazole + H2O <=> alpha-Ribazole + Orthophosphate (R04594, EC 3.1.3.73). Catalysed by alpha-ribazole phosphatase: cobC (F0358_07760).
- Adenosine-GDP-cobinamide + alpha-Ribazole => Cobamide coenzyme. Cobamide coenzyme + GMP <=> Adenosine-GDP-cobinamide + alpha-Ribazole (R05223, EC 2.7.8.26). Catalysed by adenosylcobinamide-GDP ribazoletransferase: F0358_07765.
- Coproporphyrin III => Fe-coproporphyrin III. Fe-coproporphyrin III + 2 H+ <=> Coproporphyrin III + Fe2+ (R11329, EC 4.99.1.9). Catalysed by protoporphyrin/coproporphyrin ferrochelatase: F0358_08685, F0358_15300.
- D-Fructose 6-phosphate => D-Mannose 6-phosphate. D-Mannose 6-phosphate <=> D-Fructose 6-phosphate (R00772, EC 5.3.1.8). Catalysed by mannose-6-phosphate isomerase: F0358_04110.
- UDP-glucose => UDP-glucuronate. UDP-glucose + H2O + 2 NAD+ <=> UDP-glucuronate + 2 NADH + 2 H+ (R00286, EC 1.1.1.22). Catalysed by UDPglucose 6-dehydrogenase: F0358_02395.
- 2-Oxo-3-hydroxy-4-phosphobutanoate <=> O-Phospho-4-hydroxy-L-threonine. O-Phospho-4-hydroxy-L-threonine + 2-Oxoglutarate <=> 2-Oxo-3-hydroxy-4-phosphobutanoate + L-Glutamate (R05085, EC 2.6.1.52). Catalysed by phosphoserine aminotransferase: serC (F0358_00575).
- 3-Amino-2-oxopropyl phosphate => Pyridoxine phosphate. 3-Amino-2-oxopropyl phosphate + 1-Deoxy-D-xylulose 5-phosphate <=> Pyridoxine phosphate + Orthophosphate + 2 H2O (R05838, EC 2.6.99.2). Catalysed by pyridoxine 5-phosphate synthase: F0358_06575.
- Pyridoxine phosphate => Pyridoxal phosphate. Pyridoxine phosphate + Oxygen <=> Hydrogen peroxide + Pyridoxal phosphate (R00278, EC 1.4.3.5). Catalysed by pyridoxamine 5'-phosphate oxidase: pdxH (F0358_14545).
- Thiamine => Thiamin diphosphate. ATP + Thiamine <=> AMP + Thiamin diphosphate (R00619, EC 2.7.6.2). Catalysed by thiamine pyrophosphokinase: F0358_14780.
- L-Glutamine => Carbamoyl phosphate. 2 ATP + L-Glutamine + HCO3- + H2O <=> 2 ADP + Orthophosphate + L-Glutamate + Carbamoyl phosphate (R00575, EC 6.3.5.5). Catalysed by carbamoyl-phosphate synthase large subunit: carB (F0358_01475); carbamoyl-phosphate synthase small subunit: carA (F0358_01480).
- (S)-Dihydroorotate => Orotate. (S)-Dihydroorotate + Quinone <=> Orotate + Hydroquinone (R01868, EC 1.3.5.2). Catalysed by dihydroorotate dehydrogenase: F0358_07895.
- Orotate + 5-Phospho-alpha-D-ribose 1-diphosphate => Orotidine 5'-phosphate. Orotidine 5'-phosphate + Diphosphate <=> Orotate + 5-Phospho-alpha-D-ribose 1-diphosphate (R01870, EC 2.4.2.10). Catalysed by uridine monophosphate synthetase: F0358_03240.
- Orotidine 5'-phosphate => UMP. Orotidine 5'-phosphate <=> UMP + CO2 (R00965, EC 4.1.1.23). Catalysed by uridine monophosphate synthetase: F0358_03240.
- 3-Aminopropanal => beta-Alanine. 3-Aminopropanal + NAD+ + H2O <=> beta-Alanine + NADH + H+ (R00904, EC 1.2.1.3). Catalysed by aldehyde dehydrogenase (NAD+): F0358_13815.
- 8-Amino-7-(carboxyamino)nonanoate => Dethiobiotin. 8-Amino-7-(carboxyamino)nonanoate + ATP <=> Dethiobiotin + ADP + Orthophosphate (R12934, EC 6.3.3.3). Catalysed by dethiobiotin synthetase: bioD.
- gamma-L-Glutamyl-L-cysteine => Glutathione. ATP + gamma-L-Glutamyl-L-cysteine + Glycine <=> ADP + Orthophosphate + Glutathione (R00497, EC 6.3.2.3). Catalysed by glutathione synthase: gshB (F0358_02915).
- Chorismate => 4-Amino-4-deoxychorismate. Chorismate + L-Glutamine <=> 4-Amino-4-deoxychorismate + L-Glutamate (R01716, EC 2.6.1.85). Catalysed by para-aminobenzoate synthetase component I: F0358_03080.
- 4-Amino-4-deoxychorismate => 4-Aminobenzoate. 4-Amino-4-deoxychorismate <=> 4-Aminobenzoate + Pyruvate (R05553, EC 4.1.3.38). Catalysed by 4-amino-4-deoxychorismate lyase: F0358_03075.
- Phylloquinone => Phylloquinol. Phylloquinone + NADH + H+ <=> Phylloquinol + NAD+ (R03816, EC 1.6.5.2). Catalysed by NAD(P)H dehydrogenase (quinone): F0358_01135, F0358_09570; NAD(P)H dehydrogenase (quinone): F0358_17160.
- GTP => 7,8-Dihydroneopterin 3'-triphosphate. GTP + H2O <=> 7,8-Dihydroneopterin 3'-triphosphate + Formate (R00424, EC 3.5.4.16). Catalysed by GTP cyclohydrolase IA: folE (F0358_06645).
- 7,8-Dihydroneopterin 3'-triphosphate => 6-Pyruvoyltetrahydropterin. 7,8-Dihydroneopterin 3'-triphosphate <=> 6-Pyruvoyltetrahydropterin + Triphosphate (R04286, EC 4.2.3.12). Catalysed by 6-pyruvoyltetrahydropterin/6-carboxytetrahydropterin synthase: F0358_04365, F0358_08050.
- 4-Methyl-5-(2-phosphooxyethyl)thiazole + 4-Amino-5-hydroxymethyl-2-methylpyrimidine diphosphate => Thiamin monophosphate. 4-Amino-5-hydroxymethyl-2-methylpyrimidine diphosphate + 4-Methyl-5-(2-phosphooxyethyl)thiazole <=> Diphosphate + Thiamin monophosphate (R03223, EC 2.5.1.3). Catalysed by thiamine-phosphate pyrophosphorylase: thiE.
- Menaquinone => Menaquinol. Menaquinone + H+ + NADH <=> Menaquinol + NAD+ (R02964, EC 1.6.5.2). Catalysed by NAD(P)H dehydrogenase (quinone): F0358_01135, F0358_09570; NAD(P)H dehydrogenase (quinone): F0358_17160.
- NAD+ => NADP+. ATP + NAD+ <=> ADP + NADP+ (R00104, EC 2.7.1.23). Catalysed by NAD+ kinase: F0358_03870.
- Dihydrofolate <=> Folate. Dihydrofolate + NAD+ <=> Folate + NADH + H+ (R02235, EC 1.5.1.3). Catalysed by dihydrofolate reductase: F0358_07110.
- Folate => Tetrahydrofolate. Tetrahydrofolate + 2 NAD+ <=> Folate + 2 NADH + 2 H+ (R00937, EC 1.5.1.3). Catalysed by dihydrofolate reductase: F0358_07110.
- Tetrahydrofolate <=> THF-L-glutamate. ATP + Tetrahydrofolate + L-Glutamate <=> ADP + Orthophosphate + THF-L-glutamate (R00942, EC 6.3.2.17). Catalysed by dihydrofolate synthase / folylpolyglutamate synthase: F0358_06755.
- Folate => Tetrahydrofolate. Tetrahydrofolate + 2 NADP+ <=> Folate + 2 NADPH + 2 H+ (R00940, EC 1.5.1.3). Catalysed by dihydrofolate reductase: F0358_07110.
- Dihydrofolate <=> Folate. Dihydrofolate + NADP+ <=> Folate + NADPH + H+ (R02236, EC 1.5.1.3). Catalysed by dihydrofolate reductase: F0358_07110.
- UDP-glucuronate <=> UDP-D-galacturonate (R01385, EC 5.1.3.6). Catalysed by UDP-glucuronate 4-epimerase: F0358_04240.
- Thiamine => 5-(2-Hydroxyethyl)-4-methylthiazole + 4-Amino-5-hydroxymethyl-2-methylpyrimidine. Thiamine + H2O <=> 4-Amino-5-hydroxymethyl-2-methylpyrimidine + 5-(2-Hydroxyethyl)-4-methylthiazole + H+ (R02133, EC 3.5.99.2). Catalysed by thiaminase (transcriptional activator TenA): tenA (F0358_01945).
- 4-Amino-5-hydroxymethyl-2-methylpyrimidine => 4-Amino-2-methyl-5-(phosphooxymethyl)pyrimidine. ATP + 4-Amino-5-hydroxymethyl-2-methylpyrimidine <=> ADP + 4-Amino-2-methyl-5-(phosphooxymethyl)pyrimidine (R03471, EC 2.7.1.49). Catalysed by hydroxymethylpyrimidine/phosphomethylpyrimidine kinase: thiD.
- 5-(2-Hydroxyethyl)-4-methylthiazole => 4-Methyl-5-(2-phosphooxyethyl)thiazole. ATP + 5-(2-Hydroxyethyl)-4-methylthiazole <=> ADP + 4-Methyl-5-(2-phosphooxyethyl)thiazole (R04448, EC 2.7.1.50). Catalysed by hydroxyethylthiazole kinase: thiM (F0358_01930).
- Enzyme N6-(dihydrolipoyl)lysine <=> Enzyme N6-(lipoyl)lysine. Enzyme N6-(dihydrolipoyl)lysine + NAD+ <=> Enzyme N6-(lipoyl)lysine + NADH + H+ (R07618, EC 1.8.1.4). Catalysed by dihydrolipoyl dehydrogenase: lpdA (F0358_11940), lpdA (F0358_14350).
- L-Methionine => S-Adenosyl-L-methionine. Orthophosphate + Diphosphate + S-Adenosyl-L-methionine <=> ATP + L-Methionine + H2O (R00177, EC 2.5.1.6). Catalysed by S-adenosylmethionine synthetase: F0358_11575.
- Nicotinamide => Nicotinate. Nicotinamide + H2O <=> Nicotinate + Ammonia (R01268, EC 3.5.1.19). Catalysed by nicotinamidase/pyrazinamidase: pncA (F0358_02430).
- Nicotinate => Nicotinate D-ribonucleotide. Nicotinate D-ribonucleotide + Diphosphate + ADP + Orthophosphate <=> Nicotinate + 5-Phospho-alpha-D-ribose 1-diphosphate + ATP + H2O + H+ (R01724, EC 6.3.4.21). Catalysed by nicotinate phosphoribosyltransferase: pncB (F0358_00335).
- Cob(I)alamin => Cobamide coenzyme. ATP + Cob(I)alamin <=> Triphosphate + Cobamide coenzyme (R01492, EC 2.5.1.17). Catalysed by cob(I)alamin adenosyltransferase: F0358_14775.
- 3-(4-Hydroxyphenyl)pyruvate => Homogentisate. 3-(4-Hydroxyphenyl)pyruvate + Oxygen <=> Homogentisate + CO2 (R02521, EC 1.13.11.27). Catalysed by 4-hydroxyphenylpyruvate dioxygenase: hppD (F0358_13605).
- L-Cysteine => [Enzyme]-S-sulfanylcysteine. [Enzyme]-cysteine + L-Cysteine <=> [Enzyme]-S-sulfanylcysteine + L-Alanine (R07460, EC 2.8.1.7). Catalysed by cysteine desulfurase: F0358_09770.
- 7,8-Dihydrobiopterin => Tetrahydrobiopterin. Tetrahydrobiopterin + NADP+ <=> 7,8-Dihydrobiopterin + NADPH + H+ (R11765, EC 1.5.1.3). Catalysed by dihydrofolate reductase: F0358_07110.
- THF-polyglutamate <=> THF-polyglutamate. ATP + THF-polyglutamate(n) + L-Glutamate <=> ADP + Orthophosphate + THF-polyglutamate(n+1) (R04241, EC 6.3.2.17). Catalysed by dihydrofolate synthase / folylpolyglutamate synthase: F0358_06755.

This pathway is Biosynthesis of cofactors - Empedobacter brevis.
KEGG pathway ebv01240
Class: Pathway map

Modules complete in this genome
- Adenine ribonucleotide biosynthesis, IMP => ADP,ATP (M00049)
- Pyrimidine ribonucleotide biosynthesis, UMP => UDP/UTP,CDP/CTP (M00052)
- NAD biosynthesis, aspartate => quinolinate => NAD (M00115)
- Pantothenate biosynthesis, valine/L-aspartate => pantothenate (M00119)
- Coenzyme A biosynthesis, pantothenate => CoA (M00120)
- Heme biosynthesis, plants and bacteria, glutamate => heme (M00121)
- Biotin biosynthesis, pimeloyl-ACP/CoA => biotin (M00123)
- Lipoic acid biosynthesis, plants and bacteria, octanoyl-ACP => dihydrolipoyl-E2/H (M00881)
